Pathway: Biosynthesis of secondary metabolites - Haloplanus rubicundus CBA1113 (part 2 of 2)
KEGG pathway haj01110
Organism: Haloplanus rubicundus CBA1113 (Prokaryotes > Archaea > Methanobacteriota > Haloplanus)
Genes are placed on KEGG's reference pathway by orthology. The organism may not use every step.

Further reactions:
  D-Glucose 1-phosphate <=> dTDP-glucose. dTTP + D-Glucose 1-phosphate <=> Diphosphate + dTDP-glucose (R02328, EC 2.7.7.24). Catalysed by glucose-1-phosphate thymidylyltransferase: DU500_07480, DU500_07875, DU500_11820, DU500_15330, DU500_15460; UDP-N-acetylglucosamine diphosphorylase / glucose-1-phosphate thymidylyltransferase / UDP-N-acetylgalactosamine diphosphorylase / glucosamine-1-phosphate N-acetyltransferase / galactosamine-1-phosphate N-acetyltransferase: DU500_07420, DU500_15345.
  Fe-coproporphyrin III <=> Heme. Fe-coproporphyrin III + 2 S-Adenosyl-L-methionine <=> Heme + 2 CO2 + 2 5'-Deoxyadenosine + 2 L-Methionine (R12002, EC 1.3.98.6). Catalysed by AdoMet-dependent heme synthase: DU500_11530.
  Fe-coproporphyrin III <=> Heme. Fe-coproporphyrin III + 2 Hydrogen peroxide <=> Heme + 2 CO2 + 4 H2O (R11522, EC 1.3.98.5). Catalysed by hydrogen peroxide-dependent heme synthase: DU500_04070.
  L-Arogenate <=> L-Phenylalanine. L-Arogenate <=> L-Phenylalanine + H2O + CO2 (R00691, EC 4.2.1.51). Catalysed by prephenate dehydratase: DU500_06765.
  trans,trans-Farnesyl diphosphate <=> di-trans,poly-cis-Undecaprenyl diphosphate. trans,trans-Farnesyl diphosphate + 8 Isopentenyl diphosphate <=> di-trans,poly-cis-Undecaprenyl diphosphate + 8 Diphosphate (R06447, EC 2.5.1.31). Catalysed by undecaprenyl diphosphate synthase: DU500_00055.
  Acetyl-CoA <=> Malonyl-CoA. ATP + Acetyl-CoA + HCO3- <=> ADP + Orthophosphate + Malonyl-CoA (R00742, EC 6.4.1.2). Catalysed by acetyl-CoA/propionyl-CoA/long-chain acyl-CoA carboxylase, biotin carboxylase, biotin carboxyl carrier protein: DU500_11120; acetyl-CoA/propionyl-CoA carboxylase carboxyl transferase subunit: DU500_13465.
  Acetaldehyde <=> Acetate. Acetaldehyde + NAD+ + H2O <=> Acetate + NADH + H+ (R00710, EC 1.2.1.3). Catalysed by aldehyde dehydrogenase (NAD+): DU500_09720.
  Acetate <=> Acetyl-CoA. ATP + Acetate + CoA <=> AMP + Diphosphate + Acetyl-CoA (R00235, EC 6.2.1.1). Catalysed by acetyl-CoA synthetase: acs (DU500_09845), DU500_11480.
  Malonyl-CoA <=> Dodecanoyl-[acyl-carrier protein]. Malonyl-CoA + Acetyl-CoA <=> Dodecanoyl-[acyl-carrier protein] (R11671). Catalysed by 3-oxoacyl-[acyl-carrier protein] reductase: DU500_00340, DU500_01085, DU500_01535, DU500_11280, fabG (DU500_15530), DU500_17840.
  L-Aspartate <=> Oxaloacetate. L-Aspartate + 2-Oxoglutarate <=> Oxaloacetate + L-Glutamate (R00355, EC 2.6.1.1). Catalysed by aspartate aminotransferase: DU500_07105, DU500_10895, DU500_12115.
  Glycerone phosphate <=> sn-Glycerol 1-phosphate. sn-Glycerol 1-phosphate + NAD+ <=> Glycerone phosphate + NADH + H+ (R05679, EC 1.1.1.261). Catalysed by glycerol-1-phosphate dehydrogenase [NAD(P)+]: DU500_09355.
  sn-Glycerol 1-phosphate <=> 3-(O-Geranylgeranyl)-sn-glycerol 1-phosphate. Geranylgeranyl diphosphate + sn-Glycerol 1-phosphate <=> Diphosphate + 3-(O-Geranylgeranyl)-sn-glycerol 1-phosphate (R04158, EC 2.5.1.41). Catalysed by phosphoglycerol geranylgeranyltransferase: DU500_07065.
  2,3-Bis-(O-geranylgeranyl)-sn-glycerol 1-phosphate <=> CDP-2,3-bis-(O-geranylgeranyl)-sn-glycerol. CTP + 2,3-Bis-(O-geranylgeranyl)-sn-glycerol 1-phosphate <=> Diphosphate + CDP-2,3-bis-(O-geranylgeranyl)-sn-glycerol (R08966, EC 2.7.7.67). Catalysed by CDP-2,3-bis-(O-geranylgeranyl)-sn-glycerol synthase: DU500_05345.
  CDP-2,3-bis-(O-geranylgeranyl)-sn-glycerol <=> 2,3-Bis-(O-geranylgeranyl)-sn-glycero-1-phospho-L-serine. CDP-2,3-bis-(O-geranylgeranyl)-sn-glycerol + L-Serine <=> CMP + 2,3-Bis-(O-geranylgeranyl)-sn-glycero-1-phospho-L-serine (R10255, EC 2.7.8.38). Catalysed by archaetidylserine synthase: DU500_14610.
  2,3-Bis-(O-geranylgeranyl)-sn-glycerol 1-phosphate <=> 2,3-Bis-(O-phytanyl)-sn-glycerol 1-phosphate. 2,3-Bis-(O-phytanyl)-sn-glycerol 1-phosphate + 8 NAD+ <=> 2,3-Bis-(O-geranylgeranyl)-sn-glycerol 1-phosphate + 8 NADH + 8 H+ (R10325, EC 1.3.1.101). Catalysed by digeranylgeranylglycerophospholipid reductase: DU500_00815, DU500_09815.
  2,3-Bis-(O-geranylgeranyl)-sn-glycerol 1-phosphate <=> 2,3-Bis-(O-phytanyl)-sn-glycerol 1-phosphate. 2,3-Bis-(O-phytanyl)-sn-glycerol 1-phosphate + 8 NADP+ <=> 2,3-Bis-(O-geranylgeranyl)-sn-glycerol 1-phosphate + 8 NADPH + 8 H+ (R10326, EC 1.3.1.101). Catalysed by digeranylgeranylglycerophospholipid reductase: DU500_00815, DU500_09815.
  2,3-Bis-(O-geranylgeranyl)-sn-glycerol 1-phosphate <=> 2,3-Bis-(O-phytanyl)-sn-glycerol 1-phosphate. 2,3-Bis-(O-phytanyl)-sn-glycerol 1-phosphate + Acceptor <=> 2,3-Bis-(O-geranylgeranyl)-sn-glycerol 1-phosphate + Reduced acceptor (R10331, EC 1.3.7.11). Catalysed by digeranylgeranylglycerophospholipid reductase: DU500_00815, DU500_09815.
  Glycerone phosphate <=> sn-Glycerol 1-phosphate. sn-Glycerol 1-phosphate + NADP+ <=> Glycerone phosphate + NADPH + H+ (R05680, EC 1.1.1.261). Catalysed by glycerol-1-phosphate dehydrogenase [NAD(P)+]: DU500_09355.
  Pyruvate <=> Phosphoenolpyruvate. ATP + Pyruvate + H2O <=> AMP + Phosphoenolpyruvate + Orthophosphate (R00199, EC 2.7.9.2). Catalysed by pyruvate, water dikinase: DU500_03130, DU500_06645.
  Pyruvate <=> Phosphoenolpyruvate. ATP + Pyruvate <=> ADP + Phosphoenolpyruvate (R00200, EC 2.7.1.40). Catalysed by pyruvate kinase: pyk (DU500_07120).
  Pyruvate <=> Acetyl-CoA. Pyruvate + CoA + NAD+ <=> Acetyl-CoA + CO2 + NADH + H+ (R00209, EC 1.2.1.104). Catalysed by pyruvate dehydrogenase E1 component subunit alpha: pdhA (DU500_02500), pdhA (DU500_09610); pyruvate dehydrogenase E1 component subunit beta: DU500_02495; dihydrolipoyl dehydrogenase: lpdA; pyruvate dehydrogenase E2 component (dihydrolipoyllysine-residue acetyltransferase): DU500_02490.
  Pyruvate <=> Acetyl-CoA. 2 Reduced ferredoxin + Acetyl-CoA + CO2 + 2 H+ <=> 2 Oxidized ferredoxin + Pyruvate + CoA (R01196, EC 1.2.7.1, 1.2.7.11). Catalysed by pyruvate ferredoxin oxidoreductase alpha subunit: DU500_09330; pyruvate ferredoxin oxidoreductase beta subunit: DU500_09325; 2-oxoglutarate/2-oxoacid ferredoxin oxidoreductase subunit alpha: DU500_09840; 2-oxoglutarate/2-oxoacid ferredoxin oxidoreductase subunit beta: DU500_09835.
  Sinapyl alcohol <=> Syringyl lignin (R03919, EC 1.11.1.21). Catalysed by catalase-peroxidase: katG (DU500_03225).
  Dopamine <=> 3,4-Dihydroxyphenylacetaldehyde. Dopamine + H2O + Oxygen <=> 3,4-Dihydroxyphenylacetaldehyde + Ammonia + Hydrogen peroxide (R04300, EC 1.4.3.21). Catalysed by primary-amine oxidase: tynA (DU500_10190).
  L-Tyrosine <=> 3-(4-Hydroxyphenyl)pyruvate. L-Tyrosine + 2-Oxoglutarate <=> 3-(4-Hydroxyphenyl)pyruvate + L-Glutamate (R00734, EC 2.6.1.1, 2.6.1.9). Catalysed by aspartate aminotransferase: DU500_07105, DU500_10895, DU500_12115; histidinol-phosphate aminotransferase: DU500_09280.
  Coniferyl alcohol <=> Guaiacyl lignin (R02596, EC 1.11.1.21). Catalysed by catalase-peroxidase: katG.
  4-Coumaryl alcohol <=> p-Hydroxyphenyl lignin (R04007, EC 1.11.1.21). Catalysed by catalase-peroxidase: katG.
  Diacetyl <=> (S)-Acetoin. Diacetyl + NADH + H+ <=> (S)-Acetoin + NAD+ (R09078, EC 1.1.1.304). Catalysed by meso-butanediol dehydrogenase / (S,S)-butanediol dehydrogenase / diacetyl reductase: DU500_11475; meso-butanediol dehydrogenase / (S,S)-butanediol dehydrogenase / diacetyl reductase: DU500_08015.
  2-Oxoglutarate <=> Succinyl-CoA. 2 Reduced ferredoxin + Succinyl-CoA + CO2 + 2 H+ <=> 2 Oxidized ferredoxin + 2-Oxoglutarate + CoA (R01197, EC 1.2.7.11, 1.2.7.3). Catalysed by 2-oxoglutarate/2-oxoacid ferredoxin oxidoreductase subunit alpha: DU500_09840; 2-oxoglutarate/2-oxoacid ferredoxin oxidoreductase subunit beta: DU500_09835.
  2-Oxoglutarate <=> Succinyl-CoA. 2-Oxoglutarate + CoA + NAD+ <=> Succinyl-CoA + CO2 + NADH + H+ (R08549, EC 1.2.1.105). Catalysed by dihydrolipoyl dehydrogenase: lpdA.
  L-Glutamate <=> L-Glutamyl 5-phosphate. ATP + L-Glutamate <=> ADP + L-Glutamyl 5-phosphate (R00239, EC 2.7.2.11). Catalysed by glutamate 5-kinase: proB (DU500_11570).
  Uroporphyrinogen I <=> Coproporphyrinogen I. Uroporphyrinogen I <=> Coproporphyrinogen I + 4 CO2 (R04972, EC 4.1.1.37). Catalysed by uroporphyrinogen decarboxylase: hemE.
  Coproporphyrinogen III <=> Coproporphyrin III. Coproporphyrinogen III + 3 Oxygen <=> Coproporphyrin III + 3 Hydrogen peroxide (R04178, EC 1.3.3.15). Catalysed by protoporphyrinogen/coproporphyrinogen III oxidase: hemG.
  Heme <=> Heme O. Heme + H2O + trans,trans-Farnesyl diphosphate <=> Heme O + Diphosphate (R07411, EC 2.5.1.141). Catalysed by heme o synthase: DU500_01795, DU500_10410.
  Heme O <=> Heme A. Heme O + H2O + 2 Acceptor <=> Heme A + 2 Reduced acceptor (R07412, EC 1.17.99.9). Catalysed by heme a synthase: DU500_16325.
  3-Phospho-D-glycerate <=> 3-Phospho-D-glyceroyl phosphate. ATP + 3-Phospho-D-glycerate <=> ADP + 3-Phospho-D-glyceroyl phosphate (R01512, EC 2.7.2.3). Catalysed by phosphoglycerate kinase: DU500_01375.
  3-Phospho-D-glycerate <=> 3-Phosphonooxypyruvate. 3-Phospho-D-glycerate + NAD+ <=> 3-Phosphonooxypyruvate + NADH + H+ (R01513, EC 1.1.1.95). Catalysed by D-3-phosphoglycerate dehydrogenase / 2-oxoglutarate reductase: DU500_01455, DU500_02355, DU500_02975, DU500_10795.
  L-Serine <=> Pyruvate. L-Serine <=> Pyruvate + Ammonia (R00220, EC 4.3.1.19). Catalysed by threonine dehydratase: DU500_02485, DU500_06695.
  L-Serine <=> O-Phospho-L-serine. O-Phospho-L-serine + H2O <=> L-Serine + Orthophosphate (R00582, EC 3.1.3.3). Catalysed by phosphoserine phosphatase: serB (DU500_02970).
  2-(2'-Methylthio)ethylmalic acid <=> 3-(2'-Methylthio)ethylmalic acid (R08620, EC 4.2.1.170). Catalysed by 3-isopropylmalate/(R)-2-methylmalate dehydratase large subunit: leuC.
  2-Oxo-5-methylthiopentanoic acid <=> Homomethionine. 2-Oxo-5-methylthiopentanoic acid + L-Amino acid <=> Homomethionine + 2-Oxo acid (R08622, EC 2.6.1.-). Catalysed by branched-chain amino acid aminotransferase: DU500_05355, DU500_09680, DU500_16970.
  L-Homocysteine <=> L-Methionine. 5-Methyltetrahydropteroyltri-L-glutamate + L-Homocysteine <=> Tetrahydropteroyltri-L-glutamate + L-Methionine (R04405, EC 2.1.1.14). Catalysed by 5-methyltetrahydropteroyltriglutamate--homocysteine methyltransferase: DU500_10215, DU500_10220.
  D-Glycerate <=> 2-Phospho-D-glycerate. D-Glycerate + ATP <=> 2-Phospho-D-glycerate + ADP (R08572, EC 2.7.1.165). Catalysed by glycerate 2-kinase: DU500_02620, DU500_15260.
  2-Phospho-D-glycerate <=> Phosphoenolpyruvate. 2-Phospho-D-glycerate <=> Phosphoenolpyruvate + H2O (R00658, EC 4.2.1.11). Catalysed by enolase 1/2/3: DU500_02615, DU500_06555, DU500_13255.
  2-Phospho-D-glycerate <=> 3-Phospho-D-glycerate (R01518, EC 5.4.2.11, 5.4.2.12). Catalysed by 2,3-bisphosphoglycerate-independent phosphoglycerate mutase: DU500_16375; 2,3-bisphosphoglycerate-dependent phosphoglycerate mutase: DU500_02640.
  Ammonia <=> L-Glutamine. L-Glutamine + H2O <=> L-Glutamate + Ammonia (R00256, EC 3.5.1.2, 6.3.5.5). Catalysed by carbamoyl-phosphate synthase large subunit: DU500_16465; carbamoyl-phosphate synthase small subunit: DU500_00135; phosphoribosylformylglycinamidine synthase subunit PurQ / glutaminase: purQ (DU500_05130).
  L-Proline <=> (S)-1-Pyrroline-5-carboxylate. L-Proline + NAD+ <=> (S)-1-Pyrroline-5-carboxylate + NADH + H+ (R01248, EC 1.5.1.2). Catalysed by pyrroline-5-carboxylate reductase: proC (DU500_11575).
  L-Proline <=> (S)-1-Pyrroline-5-carboxylate. L-Proline + NADP+ <=> (S)-1-Pyrroline-5-carboxylate + NADPH + H+ (R01251, EC 1.5.1.2). Catalysed by pyrroline-5-carboxylate reductase: proC.
  L-Proline <=> (S)-1-Pyrroline-5-carboxylate. L-Proline + Quinone <=> (S)-1-Pyrroline-5-carboxylate + Hydroquinone (R01253, EC 1.5.5.2). Catalysed by proline dehydrogenase: DU500_09715.
  Links D-Glyceraldehyde and D-Glycerate. D-Glyceraldehyde + NAD+ + H2O <=> D-Glycerate + NADH + H+ (R01752, EC 1.2.1.3). Catalysed by aldehyde dehydrogenase (NAD+): DU500_09720.
  Phosphatidylserine <=> Phosphatidylethanolamine. Phosphatidylserine <=> Phosphatidylethanolamine + CO2 (R02055, EC 4.1.1.65). Catalysed by phosphatidylserine decarboxylase: DU500_01735.
  ADP <=> ATP. ATP + NDP <=> ADP + Nucleoside triphosphate (R00331, EC 2.7.4.6). Catalysed by nucleoside-diphosphate kinase: DU500_10160.
  L-Glutamate 5-semialdehyde <=> L-Glutamyl 5-phosphate. L-Glutamate 5-semialdehyde + Orthophosphate + NADP+ <=> L-Glutamyl 5-phosphate + NADPH + H+ (R03313, EC 1.2.1.41). Catalysed by glutamate-5-semialdehyde dehydrogenase: DU500_11565.
  N-Methylputrescine <=> 1-Methylpyrrolinium. N-Methylputrescine + Oxygen + H+ <=> 1-Methylpyrrolinium + Hydrogen peroxide + Ammonia (R04027, EC 1.4.3.21). Catalysed by primary-amine oxidase: tynA.
  sn-Glycerol 3-phosphate <=> Glycerone phosphate. sn-Glycerol 3-phosphate + FAD <=> Glycerone phosphate + FADH2 (R00848, EC 1.1.5.3). Catalysed by glycerol-3-phosphate dehydrogenase: DU500_15355.
  D-Fructose 1,6-bisphosphate <=> Glycerone phosphate + D-Glyceraldehyde 3-phosphate (R01068, EC 4.1.2.13). Catalysed by fructose-bisphosphate aldolase, class I: DU500_12945; fructose-bisphosphate aldolase / 2-amino-3,7-dideoxy-D-threo-hept-6-ulosonate synthase: DU500_08665.
  D-Glyceraldehyde 3-phosphate <=> Glycerone phosphate (R01015, EC 5.3.1.1). Catalysed by triosephosphate isomerase (TIM): tpiA (DU500_09305).
  D-Glyceraldehyde 3-phosphate <=> 3-Phospho-D-glyceroyl phosphate. D-Glyceraldehyde 3-phosphate + Orthophosphate + NAD+ <=> 3-Phospho-D-glyceroyl phosphate + NADH + H+ (R01061, EC 1.2.1.59). Catalysed by glyceraldehyde-3-phosphate dehydrogenase (NAD(P)+) (phosphorylating): DU500_01365, DU500_03125.
  D-Glyceraldehyde 3-phosphate <=> 3-Phospho-D-glyceroyl phosphate. D-Glyceraldehyde 3-phosphate + Orthophosphate + NADP+ <=> 3-Phospho-D-glyceroyl phosphate + NADPH + H+ (R01063, EC 1.2.1.59). Catalysed by glyceraldehyde-3-phosphate dehydrogenase (NAD(P)+) (phosphorylating): DU500_01365, DU500_03125.
  D-Ribose 5-phosphate <=> 5-Phospho-alpha-D-ribose 1-diphosphate. ATP + D-Ribose 5-phosphate <=> AMP + 5-Phospho-alpha-D-ribose 1-diphosphate (R01049, EC 2.7.6.1). Catalysed by ribose-phosphate pyrophosphokinase: DU500_02280.
  D-Ribose 5-phosphate <=> D-Ribulose 5-phosphate (R01056, EC 5.3.1.6). Catalysed by ribose 5-phosphate isomerase A: DU500_02760.
  D-Fructose 6-phosphate <=> D-Fructose 1,6-bisphosphate. D-Fructose 1,6-bisphosphate + H2O <=> D-Fructose 6-phosphate + Orthophosphate (R00762, EC 3.1.3.11). Catalysed by fructose-1,6-bisphosphatase I: DU500_12940.
  L-Aspartate 4-semialdehyde + 6-Deoxy-5-ketofructose 1-phosphate <=> 2-Amino-3,7-dideoxy-D-threo-hept-6-ulosonic acid. L-Aspartate 4-semialdehyde + 6-Deoxy-5-ketofructose 1-phosphate <=> 2-Amino-3,7-dideoxy-D-threo-hept-6-ulosonic acid + Hydroxypyruvaldehyde phosphate (R08568, EC 2.2.1.10). Catalysed by fructose-bisphosphate aldolase / 2-amino-3,7-dideoxy-D-threo-hept-6-ulosonate synthase: DU500_08665.
  2-Amino-3,7-dideoxy-D-threo-hept-6-ulosonic acid <=> 3-Dehydroquinate. 2-Amino-3,7-dideoxy-D-threo-hept-6-ulosonic acid + H2O + NAD+ <=> 3-Dehydroquinate + Ammonia + NADH + H+ (R08569, EC 1.4.1.24). Catalysed by 3-dehydroquinate synthase II: DU500_08670.
  2-Oxoadipate <=> Glutaryl-CoA. 2-Oxoadipate + CoA + NAD+ <=> Glutaryl-CoA + CO2 + NADH + H+ (R01933, EC 1.2.1.-). Catalysed by dihydrolipoyl dehydrogenase: lpdA.
  Glutaryl-CoA <=> Crotonoyl-CoA. Glutaryl-CoA + Electron-transferring flavoprotein <=> Crotonoyl-CoA + Reduced electron-transferring flavoprotein + CO2 (R02488, EC 1.3.8.6). Catalysed by glutaryl-CoA dehydrogenase: DU500_02120.
  Indole <=> L-Tryptophan. L-Serine + Indole <=> L-Tryptophan + H2O (R00674, EC 4.2.1.20). Catalysed by tryptophan synthase alpha chain: DU500_08660; tryptophan synthase beta chain: trpB.
  L-Arginine <=> Urea + L-Ornithine. L-Arginine + H2O <=> L-Ornithine + Urea (R00551, EC 3.5.3.1). Catalysed by arginase: rocF (DU500_13575).
  L-Arginine <=> Agmatine. L-Arginine <=> Agmatine + CO2 (R00566, EC 4.1.1.19). Catalysed by arginine decarboxylase: DU500_14365.
  Agmatine <=> Putrescine. Agmatine + H2O <=> Putrescine + Urea (R01157, EC 3.5.3.11). Catalysed by agmatinase: DU500_00205, speB (DU500_07920).
  Propanoyl-CoA <=> (S)-Methylmalonyl-CoA. ATP + Propanoyl-CoA + HCO3- <=> ADP + Orthophosphate + (S)-Methylmalonyl-CoA (R01859, EC 6.4.1.3). Catalysed by acetyl-CoA/propionyl-CoA/long-chain acyl-CoA carboxylase, biotin carboxylase, biotin carboxyl carrier protein: DU500_11120; acetyl-CoA/propionyl-CoA carboxylase carboxyl transferase subunit: DU500_13465.
  Prephenate <=> 3-(4-Hydroxyphenyl)pyruvate. Prephenate + NAD+ <=> 3-(4-Hydroxyphenyl)pyruvate + CO2 + NADH + H+ (R01728, EC 1.3.1.12). Catalysed by prephenate dehydrogenase: DU500_09540.
  Isocitrate <=> Oxalosuccinate. Isocitrate + NADP+ <=> Oxalosuccinate + NADPH + H+ (R01899, EC 1.1.1.42). Catalysed by isocitrate dehydrogenase: icd (DU500_01050).
  Oxalosuccinate <=> 2-Oxoglutarate. Oxalosuccinate <=> 2-Oxoglutarate + CO2 (R00268, EC 1.1.1.42). Catalysed by isocitrate dehydrogenase: icd.
  (S)-Malate <=> Fumarate. (S)-Malate <=> Fumarate + H2O (R01082, EC 4.2.1.2). Catalysed by fumarate hydratase, class II: DU500_15630.
  D-Glucose 1-phosphate <=> alpha-D-Glucose 6-phosphate (R00959, EC 5.4.2.2). Catalysed by phosphomannomutase / phosphoglucomutase: glmM.
  alpha-D-Glucose 6-phosphate <=> beta-D-Glucose 6-phosphate (R02739, EC 5.3.1.9). Catalysed by glucose-6-phosphate isomerase: DU500_05680.
  6-Phospho-D-gluconate <=> D-Ribulose 5-phosphate. 6-Phospho-D-gluconate + NADP+ <=> D-Ribulose 5-phosphate + CO2 + NADPH + H+ (R01528, EC 1.1.1.44). Catalysed by 6-phosphogluconate dehydrogenase: gnd (DU500_04380).
  6-Phospho-D-gluconate <=> D-Ribulose 5-phosphate. 6-Phospho-D-gluconate + NAD+ <=> D-Ribulose 5-phosphate + CO2 + NADH + H+ (R10221, EC 1.1.1.343). Catalysed by 6-phosphogluconate dehydrogenase: gnd.
  beta-D-Glucose 6-phosphate <=> D-Glucono-1,5-lactone 6-phosphate. beta-D-Glucose 6-phosphate + NAD+ <=> D-Glucono-1,5-lactone 6-phosphate + NADH + H+ (R10907, EC 1.1.1.388). Catalysed by NAD+ dependent glucose-6-phosphate dehydrogenase: DU500_01935, DU500_06900.
  alpha-D-Glucose 6-phosphate <=> beta-D-Fructose 6-phosphate (R02740, EC 5.3.1.9). Catalysed by glucose-6-phosphate isomerase: DU500_05680.
  alpha-D-Glucose 6-phosphate <=> D-Fructose 6-phosphate (R13199, EC 5.3.1.9). Catalysed by glucose-6-phosphate isomerase: DU500_05680.
  D-Glucose 1-phosphate <=> D-Glucose 6-phosphate (R08639, EC 5.4.2.2). Catalysed by phosphomannomutase / phosphoglucomutase: glmM.
  D-Glucose 6-phosphate <=> D-Glucose. ATP + D-Glucose <=> ADP + D-Glucose 6-phosphate (R00299, EC 2.7.1.2). Catalysed by glucokinase: DU500_01095.
  D-Glucose 6-phosphate <=> D-Fructose 6-phosphate (R00771, EC 5.3.1.9). Catalysed by glucose-6-phosphate isomerase: DU500_05680.
  L-Homoserine <=> O-Succinyl-L-homoserine. Succinyl-CoA + L-Homoserine <=> CoA + O-Succinyl-L-homoserine (R01777, EC 2.3.1.46). Catalysed by homoserine O-acetyltransferase/O-succinyltransferase: metX (DU500_02930), DU500_03495.
  Succinate <=> Succinyl-CoA. ATP + Succinate + CoA <=> ADP + Orthophosphate + Succinyl-CoA (R00405, EC 6.2.1.5). Catalysed by succinyl-CoA synthetase alpha subunit: DU500_13420; succinyl-CoA synthetase beta subunit: DU500_13425.
  Succinate <=> Fumarate. Quinone + Succinate <=> Hydroquinone + Fumarate (R02164, EC 1.3.5.1). Catalysed by succinate dehydrogenase flavoprotein subunit: DU500_05885, DU500_16425; succinate dehydrogenase iron-sulfur subunit: DU500_16420; succinate dehydrogenase cytochrome b subunit: sdhC (DU500_16410); succinate dehydrogenase membrane anchor subunit: DU500_16415.
  L-Threonine <=> Glycine. L-Threonine <=> Glycine + Acetaldehyde (R00751, EC 4.1.2.48). Catalysed by threonine aldolase: DU500_02055.
  L-Threonine <=> 2-Oxobutanoate. L-Threonine <=> 2-Oxobutanoate + Ammonia (R00996, EC 4.3.1.19). Catalysed by threonine dehydratase: DU500_02485, DU500_06695.
  beta-Citronellol <=> (R)-(+)-Citronellal. beta-Citronellol + NAD+ <=> (R)-(+)-Citronellal + NADH + H+ (R10125, EC 1.1.1.-). Catalysed by citronellol/citronellal dehydrogenase: DU500_11600.
  Fe-coproporphyrin III <=> Coproporphyrin III. Fe-coproporphyrin III + 2 H+ <=> Coproporphyrin III + Fe2+ (R11329, EC 4.99.1.9). Catalysed by protoporphyrin/coproporphyrin ferrochelatase: hemH.
  Cadaverine <=> 5-Aminopentanal. Cadaverine + H2O + Oxygen <=> 5-Aminopentanal + Ammonia + Hydrogen peroxide (R06740, EC 1.4.3.21). Catalysed by primary-amine oxidase: tynA.
  AMP <=> ADP. ATP + AMP <=> 2 ADP (R00127, EC 2.7.4.3). Catalysed by adenylate kinase: DU500_01045; adenylate kinase: DU500_09285.
  IMP <=> 1-(5'-Phosphoribosyl)-5-formamido-4-imidazolecarboxamide. IMP + H2O <=> 1-(5'-Phosphoribosyl)-5-formamido-4-imidazolecarboxamide (R01127, EC 3.5.4.10). Catalysed by IMP cyclohydrolase: DU500_03315.
  IMP <=> Xanthosine 5'-phosphate. IMP + NAD+ + H2O <=> Xanthosine 5'-phosphate + NADH + H+ (R01130, EC 1.1.1.205). Catalysed by IMP dehydrogenase: DU500_14405.
  Xanthosine 5'-phosphate <=> Xanthosine. Xanthosine 5'-phosphate + H2O <=> Xanthosine + Orthophosphate (R02719, EC 3.1.3.5). Catalysed by 5'/3'-nucleotidase: surE (DU500_09530).
  L-Asparagine <=> L-Aspartate. L-Asparagine + H2O <=> L-Aspartate + Ammonia (R00485, EC 3.5.1.1). Catalysed by L-asparaginase: DU500_02965; L-asparaginase / beta-aspartyl-peptidase: DU500_01060.
  N-Acetylornithine <=> L-Ornithine. N-Acetylornithine + H2O <=> Acetate + L-Ornithine (R00669, EC 3.5.1.16). Catalysed by acetylornithine deacetylase: DU500_00875.
  Ethanol <=> Acetaldehyde. Ethanol + NAD+ <=> Acetaldehyde + NADH + H+ (R00754, EC 1.1.1.1). Catalysed by alcohol dehydrogenase, propanol-preferring: DU500_16330.
  5-Phosphoribosylamine <=> 5-Phospho-alpha-D-ribose 1-diphosphate. 5-Phosphoribosylamine + Diphosphate + L-Glutamate <=> L-Glutamine + 5-Phospho-alpha-D-ribose 1-diphosphate + H2O (R01072, EC 2.4.2.14). Catalysed by amidophosphoribosyltransferase: purF (DU500_14200).
  L-Leucine <=> 4-Methyl-2-oxopentanoate. L-Leucine + 2-Oxoglutarate <=> 4-Methyl-2-oxopentanoate + L-Glutamate (R01090, EC 2.6.1.42). Catalysed by branched-chain amino acid aminotransferase: DU500_05355, DU500_09680, DU500_16970.
  Butanoyl-CoA <=> Crotonoyl-CoA. Butanoyl-CoA + FAD <=> FADH2 + Crotonoyl-CoA (R01175, EC 1.3.8.7). Catalysed by acyl-CoA dehydrogenase: DU500_06980.
  beta-D-Glucose <=> beta-D-Glucose 6-phosphate. ATP + beta-D-Glucose <=> ADP + beta-D-Glucose 6-phosphate (R01600, EC 2.7.1.2). Catalysed by glucokinase: DU500_01095.
  alpha-D-Glucose <=> alpha-D-Glucose 6-phosphate. ATP + alpha-D-Glucose <=> ADP + alpha-D-Glucose 6-phosphate (R01786, EC 2.7.1.2). Catalysed by glucokinase: DU500_01095.
  (R,R)-Butane-2,3-diol <=> (R)-Acetoin. (R,R)-Butane-2,3-diol + NAD+ <=> (R)-Acetoin + NADH + H+ (R02946, EC 1.1.1.4). Catalysed by meso-butanediol dehydrogenase / (S,S)-butanediol dehydrogenase / diacetyl reductase: DU500_11475.
  (S)-3-Hydroxybutanoyl-CoA <=> Crotonoyl-CoA. (S)-3-Hydroxybutanoyl-CoA <=> Crotonoyl-CoA + H2O (R03026, EC 4.2.1.150). Catalysed by short-chain-enoyl-CoA hydratase: DU500_01450, DU500_13840.
  (S)-2-Methylbutanoyl-CoA <=> 2-Methylbut-2-enoyl-CoA. (S)-2-Methylbutanoyl-CoA + Acceptor <=> 2-Methylbut-2-enoyl-CoA + Reduced acceptor (R03172, EC 1.3.8.7). Catalysed by acyl-CoA dehydrogenase: DU500_06980.
  (S,S)-Butane-2,3-diol <=> (S)-Acetoin. (S,S)-Butane-2,3-diol + NAD+ <=> (S)-Acetoin + NADH + H+ (R03707, EC 1.1.1.76). Catalysed by meso-butanediol dehydrogenase / (S,S)-butanediol dehydrogenase / diacetyl reductase: DU500_11475; meso-butanediol dehydrogenase / (S,S)-butanediol dehydrogenase / diacetyl reductase: DU500_08015.
  5-Phosphoribosylamine <=> 5'-Phosphoribosylglycinamide. ATP + 5-Phosphoribosylamine + Glycine <=> ADP + Orthophosphate + 5'-Phosphoribosylglycinamide (R04144, EC 6.3.4.13). Catalysed by phosphoribosylamine---glycine ligase: DU500_10380, purD (DU500_15485).
  5'-Phosphoribosylglycinamide <=> 5'-Phosphoribosyl-N-formylglycinamide. 10-Formyltetrahydrofolate + 5'-Phosphoribosylglycinamide <=> Tetrahydrofolate + 5'-Phosphoribosyl-N-formylglycinamide (R04325, EC 2.1.2.2). Catalysed by phosphoribosylglycinamide/phosphoribosylaminoimidazolecarboxamide formyltransferase: DU500_11770.
  5'-Phosphoribosyl-N-formylglycinamide <=> 2-(Formamido)-N1-(5'-phosphoribosyl)acetamidine. ATP + 5'-Phosphoribosyl-N-formylglycinamide + L-Glutamine + H2O <=> ADP + Orthophosphate + 2-(Formamido)-N1-(5'-phosphoribosyl)acetamidine + L-Glutamate (R04463, EC 6.3.5.3). Catalysed by phosphoribosylformylglycinamidine synthase subunit PurS: purS (DU500_05135); phosphoribosylformylglycinamidine synthase subunit PurQ / glutaminase: purQ; phosphoribosylformylglycinamidine synthase subunit PurL: purL (DU500_12000).
  2-(Formamido)-N1-(5'-phosphoribosyl)acetamidine <=> Aminoimidazole ribotide. ATP + 2-(Formamido)-N1-(5'-phosphoribosyl)acetamidine <=> ADP + Orthophosphate + Aminoimidazole ribotide (R04208, EC 6.3.3.1). Catalysed by phosphoribosylformylglycinamidine cyclo-ligase: DU500_15215.
  Aminoimidazole ribotide <=> 5-Carboxyamino-1-(5-phospho-D-ribosyl)imidazole. ATP + Aminoimidazole ribotide + HCO3- <=> ADP + Orthophosphate + 5-Carboxyamino-1-(5-phospho-D-ribosyl)imidazole (R07404, EC 6.3.4.18). Catalysed by 5-(carboxyamino)imidazole ribonucleotide synthase: DU500_11755.
  5-Carboxyamino-1-(5-phospho-D-ribosyl)imidazole <=> 1-(5-Phospho-D-ribosyl)-5-amino-4-imidazolecarboxylate (R07405, EC 5.4.99.18). Catalysed by 5-(carboxyamino)imidazole ribonucleotide mutase: purE (DU500_11750).
  1-(5-Phospho-D-ribosyl)-5-amino-4-imidazolecarboxylate <=> 1-(5'-Phosphoribosyl)-5-amino-4-(N-succinocarboxamide)-imidazole. ATP + 1-(5-Phospho-D-ribosyl)-5-amino-4-imidazolecarboxylate + L-Aspartate <=> ADP + Orthophosphate + 1-(5'-Phosphoribosyl)-5-amino-4-(N-succinocarboxamide)-imidazole (R04591, EC 6.3.2.6). Catalysed by phosphoribosylaminoimidazole-succinocarboxamide synthase: DU500_05140.
  1-(5'-Phosphoribosyl)-5-amino-4-(N-succinocarboxamide)-imidazole <=> 1-(5'-Phosphoribosyl)-5-amino-4-imidazolecarboxamide. 1-(5'-Phosphoribosyl)-5-amino-4-(N-succinocarboxamide)-imidazole <=> Fumarate + 1-(5'-Phosphoribosyl)-5-amino-4-imidazolecarboxamide (R04559, EC 4.3.2.2). Catalysed by adenylosuccinate lyase: DU500_11775.
  1-(5'-Phosphoribosyl)-5-amino-4-imidazolecarboxamide <=> 1-(5'-Phosphoribosyl)-5-formamido-4-imidazolecarboxamide. 10-Formyltetrahydrofolate + 1-(5'-Phosphoribosyl)-5-amino-4-imidazolecarboxamide <=> Tetrahydrofolate + 1-(5'-Phosphoribosyl)-5-formamido-4-imidazolecarboxamide (R04560, EC 2.1.2.3). Catalysed by phosphoribosylglycinamide/phosphoribosylaminoimidazolecarboxamide formyltransferase: DU500_11770.
  Ethanol <=> Acetaldehyde. Ethanol + 2 Ferricytochrome c <=> 2 Ferrocytochrome c + Acetaldehyde + 2 H+ (R05198, EC 1.1.2.8). Catalysed by alcohol dehydrogenase (cytochrome c): DU500_00400.
  meso-2,3-Butanediol <=> (R)-Acetoin. meso-2,3-Butanediol + NAD+ <=> (R)-Acetoin + NADH + H+ (R10505, EC 1.1.1.-). Catalysed by meso-butanediol dehydrogenase / (S,S)-butanediol dehydrogenase / diacetyl reductase: DU500_11475; meso-butanediol dehydrogenase / (S,S)-butanediol dehydrogenase / diacetyl reductase: DU500_08015.
  Very-long-chain acyl-CoA <=> Very-long-chain alpha-carboxyacyl-CoA. ATP + Very-long-chain acyl-CoA + HCO3- <=> ADP + Orthophosphate + Very-long-chain alpha-carboxyacyl-CoA (R13256, EC 6.4.1.-). Catalysed by acetyl-CoA/propionyl-CoA/long-chain acyl-CoA carboxylase, biotin carboxylase, biotin carboxyl carrier protein: DU500_11120.
  Prephytoene diphosphate <=> all-trans-Phytoene + Diphosphate (R07270, EC 2.5.1.32). Catalysed by 15-cis-phytoene synthase: DU500_15115.
  Enzyme N6-(dihydrolipoyl)lysine + NAD+ <=> Enzyme N6-(lipoyl)lysine + NADH + H+ (R07618, EC 1.8.1.4). Catalysed by dihydrolipoyl dehydrogenase: lpdA.

Other genes on the map:
  DU500_03515: acetylglutamate/acetylaminoadipate kinase [K05828; EC 2.7.2.17, 2.7.2.19]
  DU500_03520: N-acetyl-gamma-glutamyl-phosphate reductase [K05829; EC 1.2.1.103, 1.2.1.106]
  DU500_03510: aminotransferase class III-fold pyridoxal phosphate-dependent enzyme [K05830; EC 2.6.1.118, 2.6.1.124]
  DU500_15060: TIGR00300 family protein [K28013; EC 4.3.1.12]

Modules complete in this genome:
  Valine/isoleucine biosynthesis, pyruvate => valine / 2-oxobutanoate => isoleucine (M00019)
  Cysteine biosynthesis, serine => cysteine (M00021)
  Tryptophan biosynthesis, chorismate => tryptophan (M00023)
  C10-C20 isoprenoid biosynthesis, bacteria (M00364)
  C10-C20 isoprenoid biosynthesis, archaea (M00365)
  Threonine biosynthesis, aspartate => homoserine => threonine (M00018)
  Leucine biosynthesis, 2-oxoisovalerate => 2-oxoisocaproate (M00432)
  C5 isoprenoid biosynthesis, mevalonate pathway, archaea (M00849)
  Bacterioruberin biosynthesis, archaea, lycopene => bacterioruberin (M01041)

Related pathways:
  Glycolysis / Gluconeogenesis; Citrate cycle (TCA cycle); Pentose phosphate pathway; Ascorbate and aldarate metabolism; Steroid biosynthesis; Ubiquinone and other terpenoid-quinone biosynthesis; Arginine biosynthesis; Purine metabolism; Alanine, aspartate and glutamate metabolism; Glycine, serine and threonine metabolism; Monobactam biosynthesis; Cysteine and methionine metabolism; Valine, leucine and isoleucine degradation; Valine, leucine and isoleucine biosynthesis; Lysine biosynthesis; Carbapenem biosynthesis; Histidine metabolism; Tryptophan metabolism; Phenylalanine, tyrosine and tryptophan biosynthesis; Novobiocin biosynthesis; Cyanoamino acid metabolism; Starch and sucrose metabolism; Streptomycin biosynthesis; Glycerophospholipid metabolism; Glyoxylate and dicarboxylate metabolism; Butanoate metabolism; Riboflavin metabolism; Pantothenate and CoA biosynthesis; Porphyrin metabolism; Terpenoid backbone biosynthesis; Carotenoid biosynthesis; Sesquiterpenoid and triterpenoid biosynthesis; Biosynthesis of various plant secondary metabolites
